Propanoate metabolism in Homo sapiens
Subsystem of blankName (saracardoso/Metabolic_Models), a genome-scale metabolic model of Homo sapiens. It holds 21 reactions and 45 genes.

reaction | equation | compartment | EC | gene rule | PMID
MAR00153 | ATP + CoA + propanoate -> AMP + PPi + propanoyl-CoA | cytosol | 6.2.1.17, 6.2.1.1, 3.1.2.2 | ACSS3 or ACSS2 or ACSS1 | 11013297, 11013297, 10843999, 11150295, 1924964, 2009071, 7341659 Closed in the default model.
MAR04331 | AMP + H+ + propanoyl-CoA -> CoA + propinol adenylate | cytosol | 6.2.1.17, 6.2.1.1 | ACSS3 or ACSS2 or ACSS1 | 10843999, 1924964, 2009071, 2884217, 7341659 Closed in the default model.
MAR08078 | H2O + OAA + propanoyl-CoA -> 2-methylcitrate + CoA + H+ | cytosol | - | - | -
MAR03800 | 2-oxobutyrate + CoA + NAD+ -> CO2 + NADH + propanoyl-CoA | mitochondria | 1.2.7.2 | BCKDHB and DLD and DBT and BCKDHA | 2649080, 283398, 3718468, 9381974
MAR03212 | FAD + propanoyl-CoA -> acrylyl-CoA + FADH2 | mitochondria | 1.3.99.3 | ACAD10 or ACADM or ACADS or ACAD8 or ACAD9 or ACADSB or ACAD11 | -
MAR03797 | AMP + PPi + propanoyl-CoA -> ATP + CoA + propanoate | mitochondria | 6.2.1.17 | ACSS3 or ACSS2 or ACSS1 | 10843999, 11150295, 1924964, 2009071, 7341659 Closed in the default model.
MAR04460 | ATP + H+ + propanoate -> PPi + propinol adenylate | mitochondria | 6.2.1.1, 6.2.1.17 | ACSS3 or ACSS2 or ACSS1 | 10843999, 1924964, 2009071, 2884217, 7341659 Closed in the default model.
MAR11486: Formation of 2-Methyl-3-Oxo-Valeryl Coa | 2 propanoyl-CoA -> CoA + 2-Methyl-3-Oxo-Valeryl Coenzyme A | mitochondria | 2.3.1.9 | ACAT1 | - Closed in the default model.
MAR11487: Formation of 2-Methyl-3-Oxo-Valerate | H2O + 2-Methyl-3-Oxo-Valeryl Coenzyme A -> CoA + H+ + 2-Methyl-3-Oxo-Valerate | mitochondria | - | - | - Closed in the default model.
MAR04105 | H+ + malonyl-CoA -> acetyl-CoA + CO2 | cytosol | 4.1.1.9 | MLYCD | 101148, 10455107, 15003260, 4180063, 4731972, 5578610, 9869665 Closed in the default model.
MAR04106 | H+ + malonyl-CoA -> acetyl-CoA + CO2 | mitochondria | 4.1.1.9 | MLYCD | 101148, 10455107, 15003260, 4180063, 4731972, 5578610, 9869665 Closed in the default model.
MAR04107 | H+ + malonyl-CoA -> acetyl-CoA + CO2 | peroxisome | 4.1.1.9 | MLYCD | 101148, 10455107, 15003260, 4180063, 4731972, 5578610, 9869665 Closed in the default model.
MAR04459 | ATP + H+ + propanoate -> PPi + propinol adenylate | cytosol | 6.2.1.1, 6.2.1.17 | ACSS3 or ACSS2 or ACSS1 | 10843999, 1924964, 2009071, 2884217, 7341659 Closed in the default model.
MAR04464 | acetoacetate + H+ -> acetone + CO2 | mitochondria | 4.1.1.4 | - | 4076528, 4624981, 963888
MAR04741 | 3-hydroxypropionyl-CoA + H2O -> CoA + H+ + hydracrylate | mitochondria | 3.1.2.4 | HIBCH | 10989434, 8188708, 8824301
MAR04497 | hydracrylate + NAD+ -> 3-oxopropanoate + H+ + NADH | mitochondria | 1.1.1.59 | DHCR24 | 13672942
MAR04282 | 3-oxopropanoate + CoA + NAD+ -> acetyl-CoA + CO2 + NADH | mitochondria | 1.2.1.18, 1.2.1.27 | ALDH6A1 | 10989432, 1527093, 2768248, 4285894
MAR09803 | 2 H+ + malonyl-CoA + NADPH -> H2O + NADP+ + 3-oxopropionyl-CoA | mitochondria | - | - | - Closed in the default model.
MAR09804 | 3-hydroxypropionyl-CoA + NADP+ -> H+ + NADPH + 3-oxopropionyl-CoA | mitochondria | 1.1.1.- | HSD17B14 or HSD3B7 or DHRS2 or HTATIP2 or RDH10 or MDH1B or RDH12 or CBR4 or CTBP1 or RDH13 or BDH2 or HSD11B1L or SDR9C7 or SDR16C5 or HSD11B2 or SDR42E2 or SDR42E1 or WWOX or AKR1C1 or ADH5 or AKR1B10 or HSD17B11 or AKR1C4 or HSD17B8 or AKR1B15 or RDH14 | - Closed in the default model.
MAR11394: Acetate Coenzyme A Ligase (ADP-Forming) | ATP + CoA + propanoate -> ADP + Pi + propanoyl-CoA | cytosol | 6.2.1.13 | ACSS2 | 10843999 Closed in the default model.
MAR11489: Formation of 2-Methyl-3-Hydroxy-Valerate | H+ + NADH + 2-Methyl-3-Oxo-Valerate -> NAD+ + 2-Methyl-3-Hydroxy-Valerate | cytosol | - | - | - Closed in the default model.